A KEGG organism pathway
Organism: Micromonospora cynarisoli HUAS LYJ1
Projected from a reference pathway through KEGG orthologs, so not all of it need apply to this organism.
Only part of this genome's gene assignments is listed here.

Reactions:
  Pyruvate <=> (S)-2-Acetolactate. (S)-2-Acetolactate + CO2 <=> 2 Pyruvate (R00226, EC 2.2.1.6). Catalysed by acetolactate synthase I/III small subunit: ilvN (Q2K16_27755).
  2-Oxobutanoate <=> (S)-2-Aceto-2-hydroxybutanoate. Pyruvate + 2-Oxobutanoate <=> (S)-2-Aceto-2-hydroxybutanoate + CO2 (R08648, EC 2.2.1.6). Catalysed by acetolactate synthase I/III small subunit: ilvN.
  L-Histidinol phosphate <=> L-Histidinol. L-Histidinol phosphate + H2O <=> L-Histidinol + Orthophosphate (R03013, EC 3.1.3.15). Catalysed by histidinol-phosphatase: hisN (Q2K16_15005).
  L-Glutamate <=> L-Glutamyl-tRNA(Glu). tRNA(Glu) + L-Glutamate + ATP <=> L-Glutamyl-tRNA(Glu) + Diphosphate + AMP (R05578, EC 6.1.1.17). Catalysed by glutamyl-tRNA synthetase: gltX (Q2K16_12235), gltX (Q2K16_22090).
  Uroporphyrinogen III <=> Coproporphyrinogen III. Uroporphyrinogen III <=> Coproporphyrinogen III + 4 CO2 (R03197, EC 4.1.1.37). Catalysed by uroporphyrinogen decarboxylase: hemE (Q2K16_29385).
  Glycine <=> Ammonia. Glycine + Tetrahydrofolate + NAD+ <=> 5,10-Methylenetetrahydrofolate + Ammonia + CO2 + NADH + H+ (R01221, EC 1.4.1.27). Catalysed by dihydrolipoyl dehydrogenase: lpdA (Q2K16_11770); glycine cleavage system T protein (aminomethyltransferase): gcvT (Q2K16_11755).
  L-Methionine <=> S-Adenosyl-L-methionine. Orthophosphate + Diphosphate + S-Adenosyl-L-methionine <=> ATP + L-Methionine + H2O (R00177, EC 2.5.1.6). Catalysed by S-adenosylmethionine synthetase: metK (Q2K16_31700).
  (2S,4S)-4-Hydroxy-2,3,4,5-tetrahydrodipicolinate <=> 2,3,4,5-Tetrahydrodipicolinate. 2,3,4,5-Tetrahydrodipicolinate + NAD+ + H2O <=> (2S,4S)-4-Hydroxy-2,3,4,5-tetrahydrodipicolinate + NADH + H+ (R04198, EC 1.17.1.8). Catalysed by 4-hydroxy-tetrahydrodipicolinate reductase: dapB (Q2K16_28725).
  (2S,4S)-4-Hydroxy-2,3,4,5-tetrahydrodipicolinate <=> 2,3,4,5-Tetrahydrodipicolinate. 2,3,4,5-Tetrahydrodipicolinate + NADP+ + H2O <=> (2S,4S)-4-Hydroxy-2,3,4,5-tetrahydrodipicolinate + NADPH + H+ (R04199, EC 1.17.1.8). Catalysed by 4-hydroxy-tetrahydrodipicolinate reductase: dapB.
  LL-2,6-Diaminoheptanedioate <=> meso-2,6-Diaminoheptanedioate (R02735, EC 5.1.1.7). Catalysed by diaminopimelate epimerase: dapF (Q2K16_29070).
  2-Dehydro-3-deoxy-D-arabino-heptonate 7-phosphate <=> 3-Dehydroquinate. 2-Dehydro-3-deoxy-D-arabino-heptonate 7-phosphate <=> 3-Dehydroquinate + Orthophosphate (R03083, EC 4.2.3.4). Catalysed by 3-dehydroquinate synthase: aroB (Q2K16_31615).
  Isocitrate <=> Glyoxylate. Isocitrate <=> Succinate + Glyoxylate (R00479, EC 4.1.3.1). Catalysed by isocitrate/methylisocitrate lyase: aceA (Q2K16_08060).
  L-Citrulline <=> N-(L-Arginino)succinate. ATP + L-Citrulline + L-Aspartate <=> AMP + Diphosphate + N-(L-Arginino)succinate (R01954, EC 6.3.4.5). Catalysed by argininosuccinate synthase: argG (Q2K16_10005).
  L-Glutamate + L-Cysteine => gamma-L-Glutamyl-L-cysteine. ATP + L-Glutamate + L-Cysteine <=> ADP + Orthophosphate + gamma-L-Glutamyl-L-cysteine (R00894, EC 6.3.2.2). Catalysed by glutamate---cysteine ligase: egtA (Q2K16_05480).
  Acetate <=> Acetyl-CoA. ATP + Acetate + CoA <=> AMP + Diphosphate + Acetyl-CoA (R00235, EC 6.2.1.1). Catalysed by acetyl-CoA synthetase: acs (Q2K16_22950).
  Pyruvate <=> Phosphoenolpyruvate. ATP + Pyruvate <=> ADP + Phosphoenolpyruvate (R00200, EC 2.7.1.40). Catalysed by pyruvate kinase: pyk (Q2K16_10820).
  Pyruvate <=> Acetyl-CoA. Pyruvate + CoA + NAD+ <=> Acetyl-CoA + CO2 + NADH + H+ (R00209, EC 1.2.1.104). Catalysed by dihydrolipoyl dehydrogenase: lpdA.
  Menaquinone <=> Menaquinol. Menaquinone + H+ + NADH <=> Menaquinol + NAD+ (R02964, EC 1.6.5.2). Catalysed by NAD(P)H dehydrogenase (quinone): wrbA (Q2K16_09855).
  Phylloquinol <=> Phylloquinone. Phylloquinone + NADH + H+ <=> Phylloquinol + NAD+ (R03816, EC 1.6.5.2). Catalysed by NAD(P)H dehydrogenase (quinone): wrbA.
  2-Oxoglutarate <=> Succinyl-CoA. 2-Oxoglutarate + CoA + NAD+ <=> Succinyl-CoA + CO2 + NADH + H+ (R08549, EC 1.2.1.105). Catalysed by dihydrolipoyl dehydrogenase: lpdA.
  N-Acetyl-L-glutamate <=> N-Acetyl-L-glutamate 5-phosphate. ATP + N-Acetyl-L-glutamate <=> ADP + N-Acetyl-L-glutamate 5-phosphate (R02649, EC 2.7.2.8). Catalysed by acetylglutamate kinase: argB (Q2K16_31845).
  Uroporphyrinogen I <=> Coproporphyrinogen I. Uroporphyrinogen I <=> Coproporphyrinogen I + 4 CO2 (R04972, EC 4.1.1.37). Catalysed by uroporphyrinogen decarboxylase: hemE.
  L-Serine <=> Pyruvate. L-Serine <=> Pyruvate + Ammonia (R00220, EC 4.3.1.19). Catalysed by threonine dehydratase: ilvA (Q2K16_26045).
  L-Serine <=> L-Cysteine. L-Serine + Hydrogen sulfide <=> L-Cysteine + H2O (R00891, EC 4.2.1.22). Catalysed by cystathionine beta-synthase: Q2K16_00325.
  L-Serine <=> L-Cystathionine. L-Serine + L-Homocysteine <=> L-Cystathionine + H2O (R01290, EC 4.2.1.22). Catalysed by cystathionine beta-synthase: Q2K16_00325.
  N-Acetyl-L-glutamate 5-semialdehyde <=> N-Acetyl-L-glutamate 5-phosphate. N-Acetyl-L-glutamate 5-semialdehyde + Orthophosphate + NADP+ <=> N-Acetyl-L-glutamate 5-phosphate + NADPH + H+ (R03443, EC 1.2.1.38). Catalysed by N-acetyl-gamma-glutamyl-phosphate reductase: argC (Q2K16_31835).
  D-Glyceraldehyde 3-phosphate <=> Glycerone phosphate (R01015, EC 5.3.1.1). Catalysed by triosephosphate isomerase (TIM): tpiA (Q2K16_10415).
  2-Oxoadipate <=> Glutaryl-CoA. 2-Oxoadipate + CoA + NAD+ <=> Glutaryl-CoA + CO2 + NADH + H+ (R01933, EC 1.2.1.-). Catalysed by dihydrolipoyl dehydrogenase: lpdA.
  D-Glucose 1-phosphate <=> alpha-D-Glucose 6-phosphate (R00959, EC 5.4.2.2). Catalysed by phosphoglucomutase: pgm (Q2K16_30675).
  6-Phospho-D-gluconate <=> D-Ribulose 5-phosphate. 6-Phospho-D-gluconate + NADP+ <=> D-Ribulose 5-phosphate + CO2 + NADPH + H+ (R01528, EC 1.1.1.44). Catalysed by 6-phosphogluconate dehydrogenase: gndA (Q2K16_12930), gnd (Q2K16_20380).
  6-Phospho-D-gluconate <=> D-Ribulose 5-phosphate. 6-Phospho-D-gluconate + NAD+ <=> D-Ribulose 5-phosphate + CO2 + NADH + H+ (R10221, EC 1.1.1.343). Catalysed by 6-phosphogluconate dehydrogenase: gndA, gnd.
  D-Glucose 1-phosphate <=> D-Glucose 6-phosphate (R08639, EC 5.4.2.2). Catalysed by phosphoglucomutase: pgm.
  Succinate <=> Succinyl-CoA. ATP + Succinate + CoA <=> ADP + Orthophosphate + Succinyl-CoA (R00405, EC 6.2.1.5). Catalysed by succinyl-CoA synthetase alpha subunit: sucD (Q2K16_15745); succinyl-CoA synthetase beta subunit: sucC (Q2K16_15750).
  L-Threonine <=> 2-Oxobutanoate. L-Threonine <=> 2-Oxobutanoate + Ammonia (R00996, EC 4.3.1.19). Catalysed by threonine dehydratase: ilvA.
  Xanthosine 5'-phosphate <=> Xanthine. Xanthosine 5'-phosphate + Diphosphate <=> Xanthine + 5-Phospho-alpha-D-ribose 1-diphosphate (R02142, EC 2.4.2.8). Catalysed by hypoxanthine phosphoribosyltransferase: hpt (Q2K16_17975).
  Sulfate <=> Adenylyl sulfate. ATP + Sulfate <=> Diphosphate + Adenylyl sulfate (R00529, EC 2.7.7.4). Catalysed by sulfate adenylyltransferase subunit 2: cysD (Q2K16_07360), cysD (Q2K16_25220).
  Ethanol <=> Acetaldehyde. Ethanol + NAD+ <=> Acetaldehyde + NADH + H+ (R00754, EC 1.1.1.1). Catalysed by acetaldehyde dehydrogenase / alcohol dehydrogenase: adhE (Q2K16_17520).
  5'-Phosphoribosyl-N-formylglycinamide <=> 2-(Formamido)-N1-(5'-phosphoribosyl)acetamidine. ATP + 5'-Phosphoribosyl-N-formylglycinamide + L-Glutamine + H2O <=> ADP + Orthophosphate + 2-(Formamido)-N1-(5'-phosphoribosyl)acetamidine + L-Glutamate (R04463, EC 6.3.5.3). Catalysed by phosphoribosylformylglycinamidine synthase subunit PurL: purL (Q2K16_19485).
  2-(Formamido)-N1-(5'-phosphoribosyl)acetamidine <=> Aminoimidazole ribotide. ATP + 2-(Formamido)-N1-(5'-phosphoribosyl)acetamidine <=> ADP + Orthophosphate + Aminoimidazole ribotide (R04208, EC 6.3.3.1). Catalysed by phosphoribosylformylglycinamidine cyclo-ligase: purM (Q2K16_19460).
  (S)-3-Methyl-2-oxopentanoic acid + Enzyme N6-(lipoyl)lysine <=> [Dihydrolipoyllysine-residue (2-methylpropanoyl)transferase] S-(2-methylbutanoyl)dihydrolipoyllysine + CO2 (R04225, EC 1.2.4.4). Catalysed by 2-oxoisovalerate dehydrogenase E1 component subunit alpha: pdhA (Q2K16_05635), pdhA (Q2K16_19785).
  Enzyme N6-(dihydrolipoyl)lysine + NAD+ <=> Enzyme N6-(lipoyl)lysine + NADH + H+ (R07618, EC 1.8.1.4). Catalysed by dihydrolipoyl dehydrogenase: lpdA.

This pathway is Biosynthesis of secondary metabolites - Micromonospora cynarisoli HUAS LYJ1.
KEGG pathway mcyn01110
Class: Pathway map

Modules complete in this genome:
  Ornithine-ammonia cycle (M00978)
